One subsystem of AGORA2 Staphylococcus aureus subsp aureus M876, a genome-scale metabolic model of Staphylococcus aureus subsp aureus M876, version 2.01: 3 reactions and 1 gene.

1. salicylate,NADH:oxygen oxidoreductase, EC 1.14.13.1
   4-Hydroxymethylsalicylate + 2 H+ + NADH + O2 => 4-Hydroxymethylcatechol + CO2 + H2O + NAD+  (cytosol)
   Genes: SAEG_RS05180

2. salicylate,NADH:oxygen oxidoreductase, EC 1.14.13.1
   2 H+ + m-Cresotic acid + NADH + O2 => 4-Methylcatechol + CO2 + H2O + NAD+  (cytosol)
   Genes: SAEG_RS05180

3. salicylate,NADH:oxygen oxidoreductase, EC 1.14.13.1
   3-Methylsalicylate + 2 H+ + NADH + O2 => 3-Methylcatechol + CO2 + H2O + NAD+  (cytosol)
   Genes: SAEG_RS05180

Subsystem: Naphthalene degradation